Lactobacillus_SEED_model (SystemsBioinformatics/pub-data): Transport (part 2 of 2)
Organism: an organism or community that the file does not name
123 reactions and 148 genes.
The model file names no subsystems; reactions are grouped by the subsystem or pathway that their identifiers have in BiGG, VMH, KEGG or MetaCyc, so a group may be only a fragment of its pathway.

55. Gly Cys ABC transporters, EC 3.A.1.5.-
   ATP [cytosol_0] + H2O [cytosol_0] + Gly-Cys [extracellular_0] => H+ [cytosol_0] + ADP [cytosol_0] + Phosphate [cytosol_0] + Gly-Cys [cytosol_0]
   Genes: NC_004567.2_prot_YP_004889158.1_1054 or NC_004567.2_prot_YP_004889156.1_1052 or NC_004567.2_prot_YP_004889157.1_1053 or (NC_004567.2_prot_YP_004889154.1_1050 or NC_004567.2_prot_YP_004888253.1_160 or NC_004567.2_prot_YP_004888252.1_159 or NC_004567.2_prot_YP_004888109.1_16 or NC_004567.2_prot_YP_004888166.1_73 or NC_004567.2_prot_YP_004891148.1_3010 or NC_004567.2_prot_YP_004888758.1_662)
   Note: PROTEIN_ASSOCIATION:(NC_004567.2_prot_YP_004889158.1_1054 or NC_004567.2_prot_YP_004889156.1_1052 or NC_004567.2_prot_YP_004889157.1_1053 or (NC_004567.2_prot_YP_004889154.1_1050 or NC_004567.2_prot_YP_004888253.1_160 or NC_004567.2_prot_YP_004888252.1_159 or NC_004567.2_prot_YP_004888109.1_16 or NC_004567.2_prot_YP_004888166.1_73 or NC_004567.2_prot_YP_004891148.1_3010 or NC_004567.2_prot_YP_004888758.1_662))

56. TRANS RXN 206ce, EC 2.A.40.-.-
   H+ [extracellular_0] + XAN [extracellular_0] <=> H+ [cytosol_0] + XAN [cytosol_0]
   Genes: NC_004567.2_prot_YP_004890341.1_2226
   Note: PROTEIN_ASSOCIATION:NC_004567.2_prot_YP_004890341.1_2226

57. NADH dehydrogenase ubiquinone 8 35 protons, EC 1.6.5.3
   4.5 H+ [cytosol_0] + NADH [cytosol_0] + Ubiquinone-8 [cytosol_0] <=> NAD [cytosol_0] + 3.5 H+ [extracellular_0] + Ubiquinol-8 [cytosol_0]
   Genes: NC_004567.2_prot_YP_004889217.1_1113
   Note: PROTEIN_ASSOCIATION:NC_004567.2_prot_YP_004889217.1_1113

58. oligopeptide transporting ATPase, EC 3.6.3.23, 3.A.1.5.-
   ATP [cytosol_0] + H2O [cytosol_0] + Gly-Gln [extracellular_0] => H+ [cytosol_0] + ADP [cytosol_0] + Phosphate [cytosol_0] + Gly-Gln [cytosol_0]
   Genes: NC_004567.2_prot_YP_004889158.1_1054 or NC_004567.2_prot_YP_004889156.1_1052 or NC_004567.2_prot_YP_004889157.1_1053 or (NC_004567.2_prot_YP_004888109.1_16 or NC_004567.2_prot_YP_004888758.1_662 or NC_004567.2_prot_YP_004891148.1_3010 or NC_004567.2_prot_YP_004888166.1_73 or NC_004567.2_prot_YP_004889154.1_1050 or NC_004567.2_prot_YP_004888252.1_159 or NC_004567.2_prot_YP_004888253.1_160)
   Note: PROTEIN_ASSOCIATION:(NC_004567.2_prot_YP_004889158.1_1054 or NC_004567.2_prot_YP_004889156.1_1052 or NC_004567.2_prot_YP_004889157.1_1053 or (NC_004567.2_prot_YP_004888109.1_16 or NC_004567.2_prot_YP_004888758.1_662 or NC_004567.2_prot_YP_004891148.1_3010 or NC_004567.2_prot_YP_004888166.1_73 or NC_004567.2_prot_YP_004889154.1_1050 or NC_004567.2_prot_YP_004888252.1_159 or NC_004567.2_prot_YP_004888253.1_160))

59. allantoin transport in via proton symport
   H+ [extracellular_0] + Allantoin [extracellular_0] <=> H+ [cytosol_0] + Allantoin [cytosol_0]
   Genes: NC_004567.2_prot_YP_004890874.1_2739
   Note: PROTEIN_ASSOCIATION:NC_004567.2_prot_YP_004890874.1_2739

60. riboflavin transport in via proton symport
   H+ [extracellular_0] + Riboflavin [extracellular_0] <=> H+ [cytosol_0] + Riboflavin [cytosol_0]
   Genes: NC_004567.2_prot_YP_004889668.1_1560
   Note: PROTEIN_ASSOCIATION:NC_004567.2_prot_YP_004889668.1_1560

61. L arabinose transport via ABC system
   ATP [cytosol_0] + H2O [cytosol_0] + L-Arabinose [extracellular_0] => H+ [cytosol_0] + ADP [cytosol_0] + Phosphate [cytosol_0] + L-Arabinose [cytosol_0]
   Genes: NC_004567.2_prot_YP_004891112.1_2974 and NC_004567.2_prot_YP_004891113.1_2975 and NC_004567.2_prot_YP_004891111.1_2973
   Note: PROTEIN_ASSOCIATION:(NC_004567.2_prot_YP_004891112.1_2974 and NC_004567.2_prot_YP_004891113.1_2975 and NC_004567.2_prot_YP_004891111.1_2973)

62. D alanine transport via proton symport, EC 2.A.3.1.-
   H+ [extracellular_0] + D-Alanine [extracellular_0] <=> H+ [cytosol_0] + D-Alanine [cytosol_0]
   Genes: (NC_004567.2_prot_YP_004890846.1_2713 or NC_004567.2_prot_YP_004889607.1_1500 or NC_004567.2_prot_YP_004889967.1_1855) or ((NC_004567.2_prot_YP_004889967.1_1855 or NC_004567.2_prot_YP_004890846.1_2713 or NC_004567.2_prot_YP_004889607.1_1500) and unknown gene)
   Note: PROTEIN_ASSOCIATION:((NC_004567.2_prot_YP_004890846.1_2713 or NC_004567.2_prot_YP_004889607.1_1500 or NC_004567.2_prot_YP_004889967.1_1855) or ((NC_004567.2_prot_YP_004889967.1_1855 or NC_004567.2_prot_YP_004890846.1_2713 or NC_004567.2_prot_YP_004889607.1_1500) and Unknown))

63. D galactose transport in via proton symport
   H+ [extracellular_0] + Galactose [extracellular_0] <=> H+ [cytosol_0] + Galactose [cytosol_0]
   Genes: NC_004567.2_prot_YP_004891034.1_2897 or NC_004567.2_prot_YP_004888507.1_411
   Note: PROTEIN_ASSOCIATION:(NC_004567.2_prot_YP_004891034.1_2897 or NC_004567.2_prot_YP_004888507.1_411)

64. TRANS RXN 199ce
   H+ [extracellular_0] + Cytosine [extracellular_0] <=> H+ [cytosol_0] + Cytosine [cytosol_0]
   Genes: NC_004567.2_prot_YP_004890874.1_2739
   Note: PROTEIN_ASSOCIATION:NC_004567.2_prot_YP_004890874.1_2739

65. Na plus malate symporter
   Na+ [extracellular_0] + L-Malate [extracellular_0] <=> Na+ [cytosol_0] + L-Malate [cytosol_0]
   Genes: NC_004567.2_prot_YP_004888137.1_44 or NC_004567.2_prot_YP_004889017.1_919
   Note: PROTEIN_ASSOCIATION:(NC_004567.2_prot_YP_004888137.1_44 or NC_004567.2_prot_YP_004889017.1_919)

66. a ketoglutaratemalate translocator extracellular
   2-Oxoglutarate [cytosol_0] + L-Malate [extracellular_0] <=> 2-Oxoglutarate [extracellular_0] + L-Malate [cytosol_0]
   Genes: NC_004567.2_prot_YP_004889006.1_908
   Note: PROTEIN_ASSOCIATION:NC_004567.2_prot_YP_004889006.1_908

67. Transport of a ketoglutarate extracellular, EC 2.A.1.6.-
   H+ [extracellular_0] + 2-Oxoglutarate [extracellular_0] <=> H+ [cytosol_0] + 2-Oxoglutarate [cytosol_0]
   Genes: NC_004567.2_prot_YP_004889017.1_919 or NC_004567.2_prot_YP_004888137.1_44
   Note: PROTEIN_ASSOCIATION:(NC_004567.2_prot_YP_004889017.1_919 or NC_004567.2_prot_YP_004888137.1_44)

68. Maltose permease MAL31, EC 2.A.56.-.-
   H+ [extracellular_0] + L-Malate [extracellular_0] <=> H+ [cytosol_0] + L-Malate [cytosol_0]
   Genes: NC_004567.2_prot_YP_004888137.1_44 or NC_004567.2_prot_YP_004889017.1_919
   Note: PROTEIN_ASSOCIATION:(NC_004567.2_prot_YP_004888137.1_44 or NC_004567.2_prot_YP_004889017.1_919)

69. Thiamine transporter
   H+ [extracellular_0] + Thiamin [extracellular_0] <=> H+ [cytosol_0] + Thiamin [cytosol_0]
   Genes: NC_004567.2_prot_YP_004890874.1_2739
   Note: PROTEIN_ASSOCIATION:NC_004567.2_prot_YP_004890874.1_2739

70. TRANS RXNAVI 26732cebrachyexpCPD 3609, EC 3.6.3.18, 3.6.3.19, 3.A.1.1.-
   ATP [cytosol_0] + H2O [cytosol_0] + Maltose [extracellular_0] => H+ [cytosol_0] + ADP [cytosol_0] + Phosphate [cytosol_0] + Maltose [cytosol_0]
   Genes: NC_004567.2_prot_YP_004891113.1_2975 and NC_004567.2_prot_YP_004891111.1_2973 and NC_004567.2_prot_YP_004891112.1_2974
   Note: PROTEIN_ASSOCIATION:(NC_004567.2_prot_YP_004891113.1_2975 and NC_004567.2_prot_YP_004891111.1_2973 and NC_004567.2_prot_YP_004891112.1_2974)

71. L lactate reversible transport via proton symport
   H+ [extracellular_0] + L-Lactate [extracellular_0] <=> H+ [cytosol_0] + L-Lactate [cytosol_0]
   Genes: NC_004567.2_prot_YP_004889610.1_1503
   Note: PROTEIN_ASSOCIATION:NC_004567.2_prot_YP_004889610.1_1503

72. Glycine betaine transport via ABC system, EC 3.A.1.12.-
   ATP [cytosol_0] + H2O [cytosol_0] + BET [extracellular_0] => H+ [cytosol_0] + ADP [cytosol_0] + Phosphate [cytosol_0] + BET [cytosol_0]
   Genes: (NC_004567.2_prot_YP_004888398.1_305 and NC_004567.2_prot_YP_004888399.1_306 and NC_004567.2_prot_YP_004888398.1_305) or NC_004567.2_prot_YP_004888399.1_306
   Note: PROTEIN_ASSOCIATION:((NC_004567.2_prot_YP_004888398.1_305 and NC_004567.2_prot_YP_004888399.1_306 and NC_004567.2_prot_YP_004888398.1_305) or NC_004567.2_prot_YP_004888399.1_306)

73. Gly Try ABC transporters, EC 3.A.1.5.-
   ATP [cytosol_0] + H2O [cytosol_0] + Gly-Tyr [extracellular_0] => H+ [cytosol_0] + ADP [cytosol_0] + Phosphate [cytosol_0] + Gly-Tyr [cytosol_0]
   Genes: NC_004567.2_prot_YP_004889158.1_1054 or NC_004567.2_prot_YP_004889156.1_1052 or NC_004567.2_prot_YP_004889157.1_1053 or (NC_004567.2_prot_YP_004888166.1_73 or NC_004567.2_prot_YP_004891148.1_3010 or NC_004567.2_prot_YP_004888758.1_662 or NC_004567.2_prot_YP_004888109.1_16 or NC_004567.2_prot_YP_004888253.1_160 or NC_004567.2_prot_YP_004888252.1_159 or NC_004567.2_prot_YP_004889154.1_1050)
   Note: PROTEIN_ASSOCIATION:(NC_004567.2_prot_YP_004889158.1_1054 or NC_004567.2_prot_YP_004889156.1_1052 or NC_004567.2_prot_YP_004889157.1_1053 or (NC_004567.2_prot_YP_004888166.1_73 or NC_004567.2_prot_YP_004891148.1_3010 or NC_004567.2_prot_YP_004888758.1_662 or NC_004567.2_prot_YP_004888109.1_16 or NC_004567.2_prot_YP_004888253.1_160 or NC_004567.2_prot_YP_004888252.1_159 or NC_004567.2_prot_YP_004889154.1_1050))

74. ATP phosphohydrolase ferric ion transporting, EC 3.6.3.30, 7.2.2.e
   ATP [cytosol_0] + H2O [cytosol_0] + fe3 [extracellular_0] => H+ [cytosol_0] + ADP [cytosol_0] + Phosphate [cytosol_0] + fe3 [cytosol_0]
   Genes: unknown gene
   Note: PROTEIN_ASSOCIATION:Unknown

75. TRANS RXNBWI 115525cemaizeexpNA plus
   H+ [cytosol_0] + Na+ [extracellular_0] <=> H+ [extracellular_0] + Na+ [cytosol_0]
   Genes: (NC_004567.2_prot_YP_004888424.1_331 or NC_004567.2_prot_YP_004890438.1_2325 or NC_004567.2_prot_YP_004891041.1_2904) or (NC_004567.2_prot_YP_004888858.1_760 or NC_004567.2_prot_YP_004890315.1_2200 or NC_004567.2_prot_YP_004890267.1_2152 or NC_004567.2_prot_YP_004888787.1_691) or (unknown gene and (NC_004567.2_prot_YP_004890267.1_2152 or NC_004567.2_prot_YP_004888787.1_691 or NC_004567.2_prot_YP_004890315.1_2200 or NC_004567.2_prot_YP_004888858.1_760))
   Note: PROTEIN_ASSOCIATION:((NC_004567.2_prot_YP_004888424.1_331 or NC_004567.2_prot_YP_004890438.1_2325 or NC_004567.2_prot_YP_004891041.1_2904) or (NC_004567.2_prot_YP_004888858.1_760 or NC_004567.2_prot_YP_004890315.1_2200 or NC_004567.2_prot_YP_004890267.1_2152 or NC_004567.2_prot_YP_004888787.1_691) or (Unknown and (NC_004567.2_prot_YP_004890267.1_2152 or NC_004567.2_prot_YP_004888787.1_691 or NC_004567.2_prot_YP_004890315.1_2200 or NC_004567.2_prot_YP_004888858.1_760)))

76. manganese transport in via proton symport, EC 2.A.55.-.-
   H+ [extracellular_0] + Mn2+ [extracellular_0] => H+ [cytosol_0] + Mn2+ [cytosol_0]
   Genes: NC_004567.2_prot_YP_004889177.1_1073 or NC_004567.2_prot_YP_004890566.1_2448 or NC_004567.2_prot_YP_004888316.1_223
   Note: PROTEIN_ASSOCIATION:(NC_004567.2_prot_YP_004889177.1_1073 or NC_004567.2_prot_YP_004890566.1_2448 or NC_004567.2_prot_YP_004888316.1_223)

77. cobalt Co plus 2 transport via diffusion extracellular to periplasm
   Co2+ [cytosol_0] <=> Co2+ [extracellular_0]
   Genes: NC_004567.2_prot_YP_004889937.1_1825 or NC_004567.2_prot_YP_004890233.1_2119
   Note: PROTEIN_ASSOCIATION:(NC_004567.2_prot_YP_004889937.1_1825 or NC_004567.2_prot_YP_004890233.1_2119)

78. arsenobetaine transport in via ABC system
   ATP [cytosol_0] + H2O [cytosol_0] + ARSENOBETAINE [extracellular_0] => H+ [cytosol_0] + ADP [cytosol_0] + Phosphate [cytosol_0] + ARSENOBETAINE [cytosol_0]
   Genes: NC_004567.2_prot_YP_004888398.1_305 and NC_004567.2_prot_YP_004888398.1_305 and NC_004567.2_prot_YP_004888399.1_306
   Note: PROTEIN_ASSOCIATION:(NC_004567.2_prot_YP_004888398.1_305 and NC_004567.2_prot_YP_004888398.1_305 and NC_004567.2_prot_YP_004888399.1_306)

79. L methionine S oxide transport via ABC system
   ATP [cytosol_0] + H2O [cytosol_0] + L-Methionine S-oxide [extracellular_0] => H+ [cytosol_0] + ADP [cytosol_0] + Phosphate [cytosol_0] + L-Methionine S-oxide [cytosol_0]
   Genes: (NC_004567.2_prot_YP_004890055.1_1942 or NC_004567.2_prot_YP_004889553.1_1448) and (NC_004567.2_prot_YP_004889552.1_1447 or NC_004567.2_prot_YP_004890056.1_1943) and unknown gene
   Note: PROTEIN_ASSOCIATION:((NC_004567.2_prot_YP_004890055.1_1942 or NC_004567.2_prot_YP_004889553.1_1448) and (NC_004567.2_prot_YP_004889552.1_1447 or NC_004567.2_prot_YP_004890056.1_1943) and Unknown)

80. Mercury Hg plus 2 ABC transporter periplasm
   ATP [cytosol_0] + H2O [cytosol_0] + Hg2+ [cytosol_0] => H+ [cytosol_0] + ADP [cytosol_0] + Phosphate [cytosol_0] + Hg2+ [extracellular_0]
   Genes: NC_004567.2_prot_YP_004890865.1_2732 or NC_004567.2_prot_YP_004890619.1_2497 or NC_004567.2_prot_YP_004890836.1_2706
   Note: PROTEIN_ASSOCIATION:(NC_004567.2_prot_YP_004890865.1_2732 or NC_004567.2_prot_YP_004890619.1_2497 or NC_004567.2_prot_YP_004890836.1_2706)

81. oligopeptide transporting ATPase, EC 3.6.3.23, 3.A.1.5.-
   ATP [cytosol_0] + H2O [cytosol_0] + Ala-Leu [extracellular_0] => H+ [cytosol_0] + ADP [cytosol_0] + Phosphate [cytosol_0] + Ala-Leu [cytosol_0]
   Genes: NC_004567.2_prot_YP_004889158.1_1054 or NC_004567.2_prot_YP_004889156.1_1052 or NC_004567.2_prot_YP_004889157.1_1053 or (NC_004567.2_prot_YP_004888166.1_73 or NC_004567.2_prot_YP_004891148.1_3010 or NC_004567.2_prot_YP_004888758.1_662 or NC_004567.2_prot_YP_004888109.1_16 or NC_004567.2_prot_YP_004888253.1_160 or NC_004567.2_prot_YP_004888252.1_159 or NC_004567.2_prot_YP_004889154.1_1050)
   Note: PROTEIN_ASSOCIATION:(NC_004567.2_prot_YP_004889158.1_1054 or NC_004567.2_prot_YP_004889156.1_1052 or NC_004567.2_prot_YP_004889157.1_1053 or (NC_004567.2_prot_YP_004888166.1_73 or NC_004567.2_prot_YP_004891148.1_3010 or NC_004567.2_prot_YP_004888758.1_662 or NC_004567.2_prot_YP_004888109.1_16 or NC_004567.2_prot_YP_004888253.1_160 or NC_004567.2_prot_YP_004888252.1_159 or NC_004567.2_prot_YP_004889154.1_1050))

82. oligopeptide transporting ATPase, EC 3.6.3.23
   ATP [cytosol_0] + H2O [cytosol_0] + gly-asp-L [extracellular_0] => H+ [cytosol_0] + ADP [cytosol_0] + Phosphate [cytosol_0] + gly-asp-L [cytosol_0]
   Genes: NC_004567.2_prot_YP_004889158.1_1054 or NC_004567.2_prot_YP_004889156.1_1052 or NC_004567.2_prot_YP_004889157.1_1053 or (NC_004567.2_prot_YP_004888109.1_16 or NC_004567.2_prot_YP_004888758.1_662 or NC_004567.2_prot_YP_004891148.1_3010 or NC_004567.2_prot_YP_004888166.1_73 or NC_004567.2_prot_YP_004889154.1_1050 or NC_004567.2_prot_YP_004888252.1_159 or NC_004567.2_prot_YP_004888253.1_160)
   Note: PROTEIN_ASSOCIATION:(NC_004567.2_prot_YP_004889158.1_1054 or NC_004567.2_prot_YP_004889156.1_1052 or NC_004567.2_prot_YP_004889157.1_1053 or (NC_004567.2_prot_YP_004888109.1_16 or NC_004567.2_prot_YP_004888758.1_662 or NC_004567.2_prot_YP_004891148.1_3010 or NC_004567.2_prot_YP_004888166.1_73 or NC_004567.2_prot_YP_004889154.1_1050 or NC_004567.2_prot_YP_004888252.1_159 or NC_004567.2_prot_YP_004888253.1_160))

83. nitrate transport in via proton symport
   H+ [extracellular_0] + Nitrate [extracellular_0] <=> H+ [cytosol_0] + Nitrate [cytosol_0]
   Genes: NC_004567.2_prot_YP_004889323.1_1217
   Note: PROTEIN_ASSOCIATION:NC_004567.2_prot_YP_004889323.1_1217

84. Nitrate reductase Ubiquinol 8 periplasm, EC 1.7.99.4
   2 H+ [cytosol_0] + Ubiquinol-8 [cytosol_0] + Nitrate [cytosol_0] => H2O [cytosol_0] + 2 H+ [extracellular_0] + Nitrite [cytosol_0] + Ubiquinone-8 [cytosol_0]
   Genes: NC_004567.2_prot_YP_004889342.1_1236 and NC_004567.2_prot_YP_004889341.1_1235 and NC_004567.2_prot_YP_004889339.1_1233 and NC_004567.2_prot_YP_004889340.1_1234
   Note: PROTEIN_ASSOCIATION:(NC_004567.2_prot_YP_004889342.1_1236 and NC_004567.2_prot_YP_004889341.1_1235 and NC_004567.2_prot_YP_004889339.1_1233 and NC_004567.2_prot_YP_004889340.1_1234)

85. monosaccharide transporting ATPase, EC 3.6.3.17
   ATP [cytosol_0] + H2O [cytosol_0] + D-Ribose [extracellular_0] => H+ [cytosol_0] + ADP [cytosol_0] + Phosphate [cytosol_0] + D-Ribose [cytosol_0]
   Genes: NC_004567.2_prot_YP_004891126.1_2988
   Note: PROTEIN_ASSOCIATION:NC_004567.2_prot_YP_004891126.1_2988

86. TRANS RXNBWI 115572cemaizeexpHYPOXANTHINE
   H+ [extracellular_0] + HYXN [extracellular_0] <=> H+ [cytosol_0] + HYXN [cytosol_0]
   Genes: NC_004567.2_prot_YP_004890342.1_2227 or NC_004567.2_prot_YP_004888815.1_717
   Note: PROTEIN_ASSOCIATION:(NC_004567.2_prot_YP_004890342.1_2227 or NC_004567.2_prot_YP_004888815.1_717)

87. Crotono betaine ABC transport
   ATP [cytosol_0] + H2O [cytosol_0] + crotonobetaine [extracellular_0] => H+ [cytosol_0] + ADP [cytosol_0] + Phosphate [cytosol_0] + crotonobetaine [cytosol_0]
   Genes: NC_004567.2_prot_YP_004888398.1_305 and NC_004567.2_prot_YP_004888399.1_306 and NC_004567.2_prot_YP_004888398.1_305
   Note: PROTEIN_ASSOCIATION:(NC_004567.2_prot_YP_004888398.1_305 and NC_004567.2_prot_YP_004888399.1_306 and NC_004567.2_prot_YP_004888398.1_305)

88. Dipeptide transport via ABC system gly pro L, EC 3.A.1.5.-
   ATP [cytosol_0] + H2O [cytosol_0] + gly-pro-L [extracellular_0] => H+ [cytosol_0] + ADP [cytosol_0] + Phosphate [cytosol_0] + gly-pro-L [cytosol_0]
   Genes: NC_004567.2_prot_YP_004889158.1_1054 or NC_004567.2_prot_YP_004889156.1_1052 or NC_004567.2_prot_YP_004889157.1_1053 or (NC_004567.2_prot_YP_004889154.1_1050 or NC_004567.2_prot_YP_004888253.1_160 or NC_004567.2_prot_YP_004888252.1_159 or NC_004567.2_prot_YP_004888109.1_16 or NC_004567.2_prot_YP_004891148.1_3010 or NC_004567.2_prot_YP_004888166.1_73 or NC_004567.2_prot_YP_004888758.1_662)
   Note: PROTEIN_ASSOCIATION:(NC_004567.2_prot_YP_004889158.1_1054 or NC_004567.2_prot_YP_004889156.1_1052 or NC_004567.2_prot_YP_004889157.1_1053 or (NC_004567.2_prot_YP_004889154.1_1050 or NC_004567.2_prot_YP_004888253.1_160 or NC_004567.2_prot_YP_004888252.1_159 or NC_004567.2_prot_YP_004888109.1_16 or NC_004567.2_prot_YP_004891148.1_3010 or NC_004567.2_prot_YP_004888166.1_73 or NC_004567.2_prot_YP_004888758.1_662))

89. Gly Leu ABC transporters, EC 3.A.1.5.-
   ATP [cytosol_0] + H2O [cytosol_0] + Gly-Leu [extracellular_0] => H+ [cytosol_0] + ADP [cytosol_0] + Phosphate [cytosol_0] + Gly-Leu [cytosol_0]
   Genes: NC_004567.2_prot_YP_004889158.1_1054 or NC_004567.2_prot_YP_004889156.1_1052 or NC_004567.2_prot_YP_004889157.1_1053 or (NC_004567.2_prot_YP_004888758.1_662 or NC_004567.2_prot_YP_004888166.1_73 or NC_004567.2_prot_YP_004891148.1_3010 or NC_004567.2_prot_YP_004888109.1_16 or NC_004567.2_prot_YP_004888252.1_159 or NC_004567.2_prot_YP_004888253.1_160 or NC_004567.2_prot_YP_004889154.1_1050)
   Note: PROTEIN_ASSOCIATION:(NC_004567.2_prot_YP_004889158.1_1054 or NC_004567.2_prot_YP_004889156.1_1052 or NC_004567.2_prot_YP_004889157.1_1053 or (NC_004567.2_prot_YP_004888758.1_662 or NC_004567.2_prot_YP_004888166.1_73 or NC_004567.2_prot_YP_004891148.1_3010 or NC_004567.2_prot_YP_004888109.1_16 or NC_004567.2_prot_YP_004888252.1_159 or NC_004567.2_prot_YP_004888253.1_160 or NC_004567.2_prot_YP_004889154.1_1050))

90. nonpolar amino acid transporting ATPase, EC 3.6.3.22
   ATP [cytosol_0] + H2O [cytosol_0] + L-Isoleucine [extracellular_0] => H+ [cytosol_0] + ADP [cytosol_0] + Phosphate [cytosol_0] + L-Isoleucine [cytosol_0]
   Genes: NC_004567.2_prot_YP_004890557.1_2439 or NC_004567.2_prot_YP_004890559.1_2441 or NC_004567.2_prot_YP_004890558.1_2440 or NC_004567.2_prot_YP_004890560.1_2442
   Note: PROTEIN_ASSOCIATION:(NC_004567.2_prot_YP_004890557.1_2439 or NC_004567.2_prot_YP_004890559.1_2441 or NC_004567.2_prot_YP_004890558.1_2440 or NC_004567.2_prot_YP_004890560.1_2442)

91. Biotin ABC transporter
   ATP [cytosol_0] + H2O [cytosol_0] + BIOT [extracellular_0] => H+ [cytosol_0] + ADP [cytosol_0] + Phosphate [cytosol_0] + BIOT [cytosol_0]
   Genes: NC_004567.2_prot_YP_004888372.1_279
   Note: PROTEIN_ASSOCIATION:NC_004567.2_prot_YP_004888372.1_279

92. ABC type manganese permease complex, EC 3.6.3.35, 3.A.1.15.-, 7.2.2.c
   ATP [cytosol_0] + H2O [cytosol_0] + Mn2+ [extracellular_0] => H+ [cytosol_0] + ADP [cytosol_0] + Phosphate [cytosol_0] + Mn2+ [cytosol_0]
   Genes: NC_004567.2_prot_YP_004889012.1_914 and unknown gene and NC_004567.2_prot_YP_004889013.1_915 and NC_004567.2_prot_YP_004889014.1_916
   Note: PROTEIN_ASSOCIATION:(NC_004567.2_prot_YP_004889012.1_914 and Unknown and NC_004567.2_prot_YP_004889013.1_915 and NC_004567.2_prot_YP_004889014.1_916)

93. TRANS RXNAVI 26568ce
   O2 [extracellular_0] <=> O2 [cytosol_0]
   Genes: unknown gene
   Note: PROTEIN_ASSOCIATION:Unknown

94. Dipeptide transport via ABC system gly glu
   ATP [cytosol_0] + H2O [cytosol_0] + gly-glu-L [extracellular_0] => H+ [cytosol_0] + ADP [cytosol_0] + Phosphate [cytosol_0] + gly-glu-L [cytosol_0]
   Genes: NC_004567.2_prot_YP_004889158.1_1054 or NC_004567.2_prot_YP_004889156.1_1052 or NC_004567.2_prot_YP_004889157.1_1053 or (NC_004567.2_prot_YP_004889154.1_1050 or NC_004567.2_prot_YP_004888252.1_159 or NC_004567.2_prot_YP_004888253.1_160 or NC_004567.2_prot_YP_004888109.1_16 or NC_004567.2_prot_YP_004888758.1_662 or NC_004567.2_prot_YP_004891148.1_3010 or NC_004567.2_prot_YP_004888166.1_73)
   Note: PROTEIN_ASSOCIATION:(NC_004567.2_prot_YP_004889158.1_1054 or NC_004567.2_prot_YP_004889156.1_1052 or NC_004567.2_prot_YP_004889157.1_1053 or (NC_004567.2_prot_YP_004889154.1_1050 or NC_004567.2_prot_YP_004888252.1_159 or NC_004567.2_prot_YP_004888253.1_160 or NC_004567.2_prot_YP_004888109.1_16 or NC_004567.2_prot_YP_004888758.1_662 or NC_004567.2_prot_YP_004891148.1_3010 or NC_004567.2_prot_YP_004888166.1_73))

95. TRANS RXNBWI 115637cemaizeexpVAL
   H+ [extracellular_0] + L-Valine [extracellular_0] <=> H+ [cytosol_0] + L-Valine [cytosol_0]
   Genes: NC_004567.2_prot_YP_004890950.1_2813 or NC_004567.2_prot_YP_004889941.1_1829 or NC_004567.2_prot_YP_004888423.1_330
   Note: PROTEIN_ASSOCIATION:(NC_004567.2_prot_YP_004890950.1_2813 or NC_004567.2_prot_YP_004889941.1_1829 or NC_004567.2_prot_YP_004888423.1_330)

96. oligopeptide transporting ATPase, EC 3.6.3.23, 3.A.1.5.-
   ATP [cytosol_0] + H2O [cytosol_0] + Ala-Gln [extracellular_0] => H+ [cytosol_0] + ADP [cytosol_0] + Phosphate [cytosol_0] + Ala-Gln [cytosol_0]
   Genes: NC_004567.2_prot_YP_004889158.1_1054 or NC_004567.2_prot_YP_004889156.1_1052 or NC_004567.2_prot_YP_004889157.1_1053 or (NC_004567.2_prot_YP_004888252.1_159 or NC_004567.2_prot_YP_004888253.1_160 or NC_004567.2_prot_YP_004889154.1_1050 or NC_004567.2_prot_YP_004888758.1_662 or NC_004567.2_prot_YP_004891148.1_3010 or NC_004567.2_prot_YP_004888166.1_73 or NC_004567.2_prot_YP_004888109.1_16)
   Note: PROTEIN_ASSOCIATION:(NC_004567.2_prot_YP_004889158.1_1054 or NC_004567.2_prot_YP_004889156.1_1052 or NC_004567.2_prot_YP_004889157.1_1053 or (NC_004567.2_prot_YP_004888252.1_159 or NC_004567.2_prot_YP_004888253.1_160 or NC_004567.2_prot_YP_004889154.1_1050 or NC_004567.2_prot_YP_004888758.1_662 or NC_004567.2_prot_YP_004891148.1_3010 or NC_004567.2_prot_YP_004888166.1_73 or NC_004567.2_prot_YP_004888109.1_16))

97. Uracil permease, EC 2.A.40.-.-
   H+ [extracellular_0] + Uracil [extracellular_0] <=> H+ [cytosol_0] + Uracil [cytosol_0]
   Genes: NC_004567.2_prot_YP_004890874.1_2739 or NC_004567.2_prot_YP_004890073.1_1960
   Note: PROTEIN_ASSOCIATION:(NC_004567.2_prot_YP_004890874.1_2739 or NC_004567.2_prot_YP_004890073.1_1960)

98. ATP phosphohydrolase polar amino acid importing, EC 3.6.3.21, 7.4.2.1
   ATP [cytosol_0] + H2O [cytosol_0] + L-Glutamine [extracellular_0] => H+ [cytosol_0] + ADP [cytosol_0] + Phosphate [cytosol_0] + L-Glutamine [cytosol_0]
   Genes: NC_004567.2_prot_YP_004888837.1_739
   Note: PROTEIN_ASSOCIATION:NC_004567.2_prot_YP_004888837.1_739

99. Dipeptide transport via ABC system met ala, EC 3.A.1.5.-
   ATP [cytosol_0] + H2O [cytosol_0] + met-L-ala-L [extracellular_0] => H+ [cytosol_0] + ADP [cytosol_0] + Phosphate [cytosol_0] + met-L-ala-L [cytosol_0]
   Genes: NC_004567.2_prot_YP_004889158.1_1054 or NC_004567.2_prot_YP_004889156.1_1052 or NC_004567.2_prot_YP_004889157.1_1053 or (NC_004567.2_prot_YP_004888109.1_16 or NC_004567.2_prot_YP_004888758.1_662 or NC_004567.2_prot_YP_004891148.1_3010 or NC_004567.2_prot_YP_004888166.1_73 or NC_004567.2_prot_YP_004889154.1_1050 or NC_004567.2_prot_YP_004888252.1_159 or NC_004567.2_prot_YP_004888253.1_160)
   Note: PROTEIN_ASSOCIATION:(NC_004567.2_prot_YP_004889158.1_1054 or NC_004567.2_prot_YP_004889156.1_1052 or NC_004567.2_prot_YP_004889157.1_1053 or (NC_004567.2_prot_YP_004888109.1_16 or NC_004567.2_prot_YP_004888758.1_662 or NC_004567.2_prot_YP_004891148.1_3010 or NC_004567.2_prot_YP_004888166.1_73 or NC_004567.2_prot_YP_004889154.1_1050 or NC_004567.2_prot_YP_004888252.1_159 or NC_004567.2_prot_YP_004888253.1_160))

100. nonpolar amino acid transporting ATPase, EC 3.6.3.22
   ATP [cytosol_0] + H2O [cytosol_0] + L-Valine [extracellular_0] => H+ [cytosol_0] + ADP [cytosol_0] + Phosphate [cytosol_0] + L-Valine [cytosol_0]
   Genes: NC_004567.2_prot_YP_004890557.1_2439 or NC_004567.2_prot_YP_004890559.1_2441 or NC_004567.2_prot_YP_004890558.1_2440 or NC_004567.2_prot_YP_004890560.1_2442
   Note: PROTEIN_ASSOCIATION:(NC_004567.2_prot_YP_004890557.1_2439 or NC_004567.2_prot_YP_004890559.1_2441 or NC_004567.2_prot_YP_004890558.1_2440 or NC_004567.2_prot_YP_004890560.1_2442)

101. Dipeptide transport via ABC system gly asn, EC 3.A.1.5.-
   ATP [cytosol_0] + H2O [cytosol_0] + gly-asn-L [extracellular_0] => H+ [cytosol_0] + ADP [cytosol_0] + Phosphate [cytosol_0] + gly-asn-L [cytosol_0]
   Genes: NC_004567.2_prot_YP_004889158.1_1054 or NC_004567.2_prot_YP_004889156.1_1052 or NC_004567.2_prot_YP_004889157.1_1053 or (NC_004567.2_prot_YP_004888109.1_16 or NC_004567.2_prot_YP_004888166.1_73 or NC_004567.2_prot_YP_004891148.1_3010 or NC_004567.2_prot_YP_004888758.1_662 or NC_004567.2_prot_YP_004889154.1_1050 or NC_004567.2_prot_YP_004888253.1_160 or NC_004567.2_prot_YP_004888252.1_159)
   Note: PROTEIN_ASSOCIATION:(NC_004567.2_prot_YP_004889158.1_1054 or NC_004567.2_prot_YP_004889156.1_1052 or NC_004567.2_prot_YP_004889157.1_1053 or (NC_004567.2_prot_YP_004888109.1_16 or NC_004567.2_prot_YP_004888166.1_73 or NC_004567.2_prot_YP_004891148.1_3010 or NC_004567.2_prot_YP_004888758.1_662 or NC_004567.2_prot_YP_004889154.1_1050 or NC_004567.2_prot_YP_004888253.1_160 or NC_004567.2_prot_YP_004888252.1_159))

102. TRANS RXN 187ce, EC 1.A.1.-.-
   K+ [extracellular_0] <=> K+ [cytosol_0]
   Genes: NC_004567.2_prot_YP_004889984.1_1872
   Note: PROTEIN_ASSOCIATION:NC_004567.2_prot_YP_004889984.1_1872

103. oligopeptide transporting ATPase, EC 3.6.3.23, 3.A.1.5.-
   ATP [cytosol_0] + H2O [cytosol_0] + Ala-His [extracellular_0] => H+ [cytosol_0] + ADP [cytosol_0] + Phosphate [cytosol_0] + Ala-His [cytosol_0]
   Genes: NC_004567.2_prot_YP_004889158.1_1054 or NC_004567.2_prot_YP_004889156.1_1052 or NC_004567.2_prot_YP_004889157.1_1053 or (NC_004567.2_prot_YP_004889154.1_1050 or NC_004567.2_prot_YP_004888252.1_159 or NC_004567.2_prot_YP_004888253.1_160 or NC_004567.2_prot_YP_004888109.1_16 or NC_004567.2_prot_YP_004888758.1_662 or NC_004567.2_prot_YP_004888166.1_73 or NC_004567.2_prot_YP_004891148.1_3010)
   Note: PROTEIN_ASSOCIATION:(NC_004567.2_prot_YP_004889158.1_1054 or NC_004567.2_prot_YP_004889156.1_1052 or NC_004567.2_prot_YP_004889157.1_1053 or (NC_004567.2_prot_YP_004889154.1_1050 or NC_004567.2_prot_YP_004888252.1_159 or NC_004567.2_prot_YP_004888253.1_160 or NC_004567.2_prot_YP_004888109.1_16 or NC_004567.2_prot_YP_004888758.1_662 or NC_004567.2_prot_YP_004888166.1_73 or NC_004567.2_prot_YP_004891148.1_3010))

104. thiamine transport via ABC system, EC 7.6.2.p
   ATP [cytosol_0] + H2O [cytosol_0] + Thiamin [extracellular_0] => H+ [cytosol_0] + ADP [cytosol_0] + Phosphate [cytosol_0] + Thiamin [cytosol_0]
   Genes: NC_004567.2_prot_YP_004888267.1_174 and NC_004567.2_prot_YP_004888268.1_175 and unknown gene
   Note: PROTEIN_ASSOCIATION:(NC_004567.2_prot_YP_004888267.1_174 and NC_004567.2_prot_YP_004888268.1_175 and Unknown)

105. Myo inositol transporter 1
   H+ [extracellular_0] + L-Inositol [extracellular_0] <=> H+ [cytosol_0] + L-Inositol [cytosol_0]
   Genes: NC_004567.2_prot_YP_004891084.1_2946
   Note: PROTEIN_ASSOCIATION:NC_004567.2_prot_YP_004891084.1_2946

106. CO2 transporter via diffusion
   CO2 [extracellular_0] <=> CO2 [cytosol_0]
   Genes: unknown gene
   Note: PROTEIN_ASSOCIATION:Unknown

107. D Glucose ABC transport, EC 7.5.2.-
   ATP [cytosol_0] + H2O [cytosol_0] + D-Glucose [extracellular_0] => H+ [cytosol_0] + ADP [cytosol_0] + Phosphate [cytosol_0] + D-Glucose [cytosol_0]
   Genes: NC_004567.2_prot_YP_004891112.1_2974 and NC_004567.2_prot_YP_004891111.1_2973 and NC_004567.2_prot_YP_004891113.1_2975
   Note: PROTEIN_ASSOCIATION:(NC_004567.2_prot_YP_004891112.1_2974 and NC_004567.2_prot_YP_004891111.1_2973 and NC_004567.2_prot_YP_004891113.1_2975)

108. Octadecanoate transport via proton symport
   H+ [extracellular_0] + ocdca [extracellular_0] => H+ [cytosol_0] + ocdca [cytosol_0]
   Genes: unknown gene
   Note: PROTEIN_ASSOCIATION:Unknown

109. Heme transport via ABC system
   ATP [cytosol_0] + H2O [cytosol_0] + Heme [extracellular_0] => H+ [cytosol_0] + ADP [cytosol_0] + Phosphate [cytosol_0] + Heme [cytosol_0]
   Genes: unknown gene
   Note: PROTEIN_ASSOCIATION:Unknown

110. calcium transport inout via proton antiporter, EC 2.A.19.-.-
   H+ [cytosol_0] + Ca2+ [extracellular_0] => H+ [extracellular_0] + Ca2+ [cytosol_0]
   Genes: unknown gene
   Note: PROTEIN_ASSOCIATION:Unknown

111. Menaquinone transport
   Menaquinone 7 [extracellular_0] => Menaquinone 7 [cytosol_0]
   Genes: unknown gene
   Note: PROTEIN_ASSOCIATION:Unknown

112. chloride Cl 1 transport via diffusion extracellular to periplasm
   Cl- [extracellular_0] => Cl- [cytosol_0]
   Genes: unknown gene
   Note: PROTEIN_ASSOCIATION:Unknown

113. spermidine transport via ABC system, EC 3.6.3.31
   ATP [cytosol_0] + H2O [cytosol_0] + Spermidine [extracellular_0] => H+ [cytosol_0] + ADP [cytosol_0] + Phosphate [cytosol_0] + Spermidine [cytosol_0]
   Genes: unknown gene
   Note: PROTEIN_ASSOCIATION:Unknown

114. folate transport via proton simport
   H+ [extracellular_0] + Folate [extracellular_0] => H+ [cytosol_0] + Folate [cytosol_0]
   Genes: unknown gene
   Note: PROTEIN_ASSOCIATION:Unknown

115. sulfate transport in via proton symport, EC 2.A.53.-.-
   H+ [extracellular_0] + Sulfate [extracellular_0] => H+ [cytosol_0] + Sulfate [cytosol_0]
   Genes: unknown gene
   Note: PROTEIN_ASSOCIATION:Unknown

116. Copper transport via ABC system
   ATP [cytosol_0] + H2O [cytosol_0] + Cu2+ [extracellular_0] => H+ [cytosol_0] + ADP [cytosol_0] + Phosphate [cytosol_0] + Cu2+ [cytosol_0]
   Genes: NC_004567.2_prot_YP_004890836.1_2706 or NC_004567.2_prot_YP_004890865.1_2732 or NC_004567.2_prot_YP_004890619.1_2497
   Note: PROTEIN_ASSOCIATION:(NC_004567.2_prot_YP_004890836.1_2706 or NC_004567.2_prot_YP_004890865.1_2732 or NC_004567.2_prot_YP_004890619.1_2497)

117. Copper transporting ATPase, EC 3.6.3.-, 3.6.3.4, 3.A.3.-.-
   ATP [cytosol_0] + H2O [cytosol_0] + Cu2+ [cytosol_0] => H+ [cytosol_0] + ADP [cytosol_0] + Phosphate [cytosol_0] + Cu2+ [extracellular_0]
   Genes: NC_004567.2_prot_YP_004890619.1_2497 or NC_004567.2_prot_YP_004890865.1_2732 or NC_004567.2_prot_YP_004890836.1_2706
   Note: PROTEIN_ASSOCIATION:(NC_004567.2_prot_YP_004890619.1_2497 or NC_004567.2_prot_YP_004890865.1_2732 or NC_004567.2_prot_YP_004890836.1_2706)

118. zinc transport via ABC system, EC 3.A.1.15.-, 7.2.2.s
   ATP [cytosol_0] + H2O [cytosol_0] + Zn2+ [extracellular_0] => H+ [cytosol_0] + ADP [cytosol_0] + Phosphate [cytosol_0] + Zn2+ [cytosol_0]
   Genes: unknown gene and NC_004567.2_prot_YP_004888479.1_383 and unknown gene
   Note: PROTEIN_ASSOCIATION:(Unknown and NC_004567.2_prot_YP_004888479.1_383 and Unknown)

119. ZN2t4
   H+ [extracellular_0] + Zn2+ [cytosol_0] + K+ [extracellular_0] <=> H+ [cytosol_0] + Zn2+ [extracellular_0] + K+ [cytosol_0]
   Genes: NC_004567.2_prot_YP_004890809.1_2679
   Note: PROTEIN_ASSOCIATION:NC_004567.2_prot_YP_004890809.1_2679

120. Mg2 plus importing ATPase, EC 3.6.3.2, 7.2.2.m
   ATP [cytosol_0] + H2O [cytosol_0] + Mg [extracellular_0] => H+ [cytosol_0] + ADP [cytosol_0] + Phosphate [cytosol_0] + Mg [cytosol_0]
   Genes: unknown gene
   Note: PROTEIN_ASSOCIATION:Unknown

121. TRANS RXN 141ce, EC 1.A.35.-.-
   Mg [cytosol_0] <=> Mg [extracellular_0]
   Genes: NC_004567.2_prot_YP_004890233.1_2119 or NC_004567.2_prot_YP_004889937.1_1825
   Note: PROTEIN_ASSOCIATION:(NC_004567.2_prot_YP_004890233.1_2119 or NC_004567.2_prot_YP_004889937.1_1825)

122. TRANS RXN 58cp
   H+ [extracellular_0] + L-Lysine [extracellular_0] <=> H+ [cytosol_0] + L-Lysine [cytosol_0]
   Genes: NC_004567.2_prot_YP_004888944.1_846
   Note: PROTEIN_ASSOCIATION:NC_004567.2_prot_YP_004888944.1_846

123. L lysine transport out via proton antiport reversible
   H+ [extracellular_0] + L-Lysine [cytosol_0] <=> H+ [cytosol_0] + L-Lysine [extracellular_0]
   Genes: NC_004567.2_prot_YP_004889263.1_1157
   Note: PROTEIN_ASSOCIATION:NC_004567.2_prot_YP_004889263.1_1157